Porphyrin and chlorophyll metabolism in an organism or community that the file does not name
Subsystem of target_model_Cluster22_nrps (kaist-sbml/gem), a genome-scale metabolic model of an organism or community that the file does not name. It holds 4 reactions and 9 genes.

1. Magnesium-protoporphyrin IX chelatase (R03877)
   H2O + magnesium + Protoporphyrin + ATP <-> Mg-protoporphyrin IX + Phosphate + 3 H+ + ADP  (cytoplasm)
   Genes: SAP1_RS26165 or SAP1_RS31550 or SAP1_RS33070

2. sirohydrochlorin cobalt-lyase (R05807)
   Cobalt-sirohydrochlorin + 2 H+ <-> Co2+ + sirohydrochlorin  (cytoplasm)
   Genes: SAP1_RS29345

3. Hemoglobin:oxygen oxidoreductase (alpha-methylene-oxydizing, hydroxylating) (R03683)
   3 H2O + Fe3+ + FAD + Globin + carbon monoxide(1+) + biliverdin(2-) <-> 3 O2 + Hemoglobin + FADH2  (cytoplasm)
   Genes: SAP1_RS04930 or SAP1_RS29520 or SAP1_RS30640 or SAP1_RS17230

4. ATP:cob(I)yrinic acid-a,c-diamide Cobeta-adenosyltransferase (R05220)
   ATP + Cob(I)yrinate a,c diamide <-> Inorganic triphosphate + Adenosyl cobyrinate diamide  (cytoplasm)
   Genes: SAP1_RS14985

Genes: SAP1_RS26165, SAP1_RS31550, SAP1_RS33070, SAP1_RS29345, SAP1_RS04930, SAP1_RS29520, SAP1_RS30640, SAP1_RS17230, SAP1_RS14985